Pathway: Fatty acid metabolism - Dickeya dianthicola
KEGG pathway ddq01212
Organism: Dickeya dianthicola (Prokaryotes > Bacteria > Enterobacteria > Dickeya)
The steps and any description are KEGG's general ones. This genome's genes are matched to them by orthology.
Class: Pathway map

Fatty acid biosynthesis, elongation (module M00083, complete in this genome):
1) Acetyl-[acyl-carrier protein] + Malonyl-[acyl-carrier protein] => Acetoacetyl-[acp]. Acetyl-[acyl-carrier protein] + Malonyl-[acyl-carrier protein] <=> Acetoacetyl-[acp] + CO2 + Acyl-carrier protein (R04355, EC 2.3.1.179, 2.3.1.41). Catalysed by 3-oxoacyl-[acyl-carrier-protein] synthase I: DDI_2752, DDI_4264; 3-oxoacyl-[acyl-carrier-protein] synthase II: DDI_1364, DDI_2499, DDI_4267.
2) Acetoacetyl-[acp] => (3R)-3-Hydroxybutanoyl-[acyl-carrier protein]. (3R)-3-Hydroxybutanoyl-[acyl-carrier protein] + NADP+ <=> Acetoacetyl-[acp] + NADPH + H+ (R04533, EC 1.1.1.100). Catalysed by 3-oxoacyl-[acyl-carrier protein] reductase: DDI_2209, DDI_2501, DDI_4266.
3) (3R)-3-Hydroxybutanoyl-[acyl-carrier protein] => But-2-enoyl-[acyl-carrier protein]. (3R)-3-Hydroxybutanoyl-[acyl-carrier protein] <=> But-2-enoyl-[acyl-carrier protein] + H2O (R04428, EC 4.2.1.59). Catalysed by 3-hydroxyacyl-[acyl-carrier protein] dehydratase / trans-2-decenoyl-[acyl-carrier protein] isomerase: DDI_2531; 3-hydroxyacyl-[acyl-carrier-protein] dehydratase: DDI_0788.
4) But-2-enoyl-[acyl-carrier protein] => Butyryl-[acp]. Butyryl-[acp] + NAD+ <=> But-2-enoyl-[acyl-carrier protein] + NADH + H+ (R04429, EC 1.3.1.9). Catalysed by enoyl-[acyl-carrier protein] reductase I: DDI_2361. Alternatively: Butyryl-[acp] + NADP+ <=> But-2-enoyl-[acyl-carrier protein] + NADPH + H+ (R04430, EC 1.3.1.10). Catalysed by enoyl-[acyl-carrier protein] reductase I: DDI_2361.
5) Butyryl-[acp] + Malonyl-[acyl-carrier protein] => 3-Oxohexanoyl-[acp]. Butyryl-[acp] + Malonyl-[acyl-carrier protein] <=> 3-Oxohexanoyl-[acp] + CO2 + Acyl-carrier protein (R04952, EC 2.3.1.179, 2.3.1.41). Catalysed by 3-oxoacyl-[acyl-carrier-protein] synthase I: DDI_2752, DDI_4264; 3-oxoacyl-[acyl-carrier-protein] synthase II: DDI_1364, DDI_2499, DDI_4267.
6) 3-Oxohexanoyl-[acp] => (3R)-3-Hydroxyhexanoyl-[acyl-carrier protein]. (3R)-3-Hydroxyhexanoyl-[acyl-carrier protein] + NADP+ <=> 3-Oxohexanoyl-[acp] + NADPH + H+ (R04953, EC 1.1.1.100). Catalysed by 3-oxoacyl-[acyl-carrier protein] reductase: DDI_2209, DDI_2501, DDI_4266.
7) (3R)-3-Hydroxyhexanoyl-[acyl-carrier protein] => trans-Hex-2-enoyl-[acp]. (3R)-3-Hydroxyhexanoyl-[acyl-carrier protein] <=> trans-Hex-2-enoyl-[acp] + H2O (R04954, EC 4.2.1.59). Catalysed by 3-hydroxyacyl-[acyl-carrier protein] dehydratase / trans-2-decenoyl-[acyl-carrier protein] isomerase: DDI_2531; 3-hydroxyacyl-[acyl-carrier-protein] dehydratase: DDI_0788.
8) trans-Hex-2-enoyl-[acp] => Hexanoyl-[acp]. Hexanoyl-[acp] + NAD+ <=> trans-Hex-2-enoyl-[acp] + NADH + H+ (R04955, EC 1.3.1.9). Catalysed by enoyl-[acyl-carrier protein] reductase I: DDI_2361. Alternatively: Hexanoyl-[acp] + NADP+ <=> trans-Hex-2-enoyl-[acp] + NADPH + H+ (R04956, EC 1.3.1.10). Catalysed by enoyl-[acyl-carrier protein] reductase I: DDI_2361.
9) Hexanoyl-[acp] + Malonyl-[acyl-carrier protein] => 3-Oxooctanoyl-[acp]. Hexanoyl-[acp] + Malonyl-[acyl-carrier protein] <=> 3-Oxooctanoyl-[acp] + CO2 + Acyl-carrier protein (R04957, EC 2.3.1.179, 2.3.1.41). Catalysed by 3-oxoacyl-[acyl-carrier-protein] synthase I: DDI_2752, DDI_4264; 3-oxoacyl-[acyl-carrier-protein] synthase II: DDI_1364, DDI_2499, DDI_4267.
10) 3-Oxooctanoyl-[acp] => (3R)-3-Hydroxyoctanoyl-[acyl-carrier protein]. (3R)-3-Hydroxyoctanoyl-[acyl-carrier protein] + NADP+ <=> 3-Oxooctanoyl-[acp] + NADPH + H+ (R04536, EC 1.1.1.100). Catalysed by 3-oxoacyl-[acyl-carrier protein] reductase: DDI_2209, DDI_2501, DDI_4266.
11) (3R)-3-Hydroxyoctanoyl-[acyl-carrier protein] => trans-Oct-2-enoyl-[acp]. (3R)-3-Hydroxyoctanoyl-[acyl-carrier protein] <=> trans-Oct-2-enoyl-[acp] + H2O (R04537, EC 4.2.1.59). Catalysed by 3-hydroxyacyl-[acyl-carrier protein] dehydratase / trans-2-decenoyl-[acyl-carrier protein] isomerase: DDI_2531; 3-hydroxyacyl-[acyl-carrier-protein] dehydratase: DDI_0788.
12) trans-Oct-2-enoyl-[acp] => Octanoyl-[acp]. Octanoyl-[acp] + NAD+ <=> trans-Oct-2-enoyl-[acp] + NADH + H+ (R04958, EC 1.3.1.9). Catalysed by enoyl-[acyl-carrier protein] reductase I: DDI_2361. Alternatively: Octanoyl-[acp] + NADP+ <=> trans-Oct-2-enoyl-[acp] + NADPH + H+ (R04959, EC 1.3.1.10). Catalysed by enoyl-[acyl-carrier protein] reductase I: DDI_2361.
13) Octanoyl-[acp] + Malonyl-[acyl-carrier protein] => 3-Oxodecanoyl-[acp]. Octanoyl-[acp] + Malonyl-[acyl-carrier protein] <=> 3-Oxodecanoyl-[acp] + CO2 + Acyl-carrier protein (R04960, EC 2.3.1.179, 2.3.1.41). Catalysed by 3-oxoacyl-[acyl-carrier-protein] synthase I: DDI_2752, DDI_4264; 3-oxoacyl-[acyl-carrier-protein] synthase II: DDI_1364, DDI_2499, DDI_4267.
14) 3-Oxodecanoyl-[acp] => (3R)-3-Hydroxydecanoyl-[acyl-carrier protein]. (3R)-3-Hydroxydecanoyl-[acyl-carrier protein] + NADP+ <=> 3-Oxodecanoyl-[acp] + NADPH (R04534, EC 1.1.1.100). Catalysed by 3-oxoacyl-[acyl-carrier protein] reductase: DDI_2209, DDI_2501, DDI_4266.
15) (3R)-3-Hydroxydecanoyl-[acyl-carrier protein] => trans-Dec-2-enoyl-[acp]. (3R)-3-Hydroxydecanoyl-[acyl-carrier protein] <=> trans-Dec-2-enoyl-[acp] + H2O (R04535, EC 4.2.1.59). Catalysed by 3-hydroxyacyl-[acyl-carrier protein] dehydratase / trans-2-decenoyl-[acyl-carrier protein] isomerase: DDI_2531; 3-hydroxyacyl-[acyl-carrier-protein] dehydratase: DDI_0788.
16) trans-Dec-2-enoyl-[acp] => Decanoyl-[acp]. Decanoyl-[acp] + NAD+ <=> trans-Dec-2-enoyl-[acp] + NADH + H+ (R04961, EC 1.3.1.9). Catalysed by enoyl-[acyl-carrier protein] reductase I: DDI_2361. Alternatively: Decanoyl-[acp] + NADP+ <=> trans-Dec-2-enoyl-[acp] + NADPH + H+ (R04962, EC 1.3.1.10). Catalysed by enoyl-[acyl-carrier protein] reductase I: DDI_2361.
17) Decanoyl-[acp] + Malonyl-[acyl-carrier protein] => 3-Oxododecanoyl-[acp]. Decanoyl-[acp] + Malonyl-[acyl-carrier protein] <=> 3-Oxododecanoyl-[acp] + CO2 + Acyl-carrier protein (R04963, EC 2.3.1.179, 2.3.1.41). Catalysed by 3-oxoacyl-[acyl-carrier-protein] synthase I: DDI_2752, DDI_4264; 3-oxoacyl-[acyl-carrier-protein] synthase II: DDI_1364, DDI_2499, DDI_4267.
18) 3-Oxododecanoyl-[acp] => (3R)-3-Hydroxydodecanoyl-[acyl-carrier protein]. (3R)-3-Hydroxydodecanoyl-[acyl-carrier protein] + NADP+ <=> 3-Oxododecanoyl-[acp] + NADPH + H+ (R04964, EC 1.1.1.100). Catalysed by 3-oxoacyl-[acyl-carrier protein] reductase: DDI_2209, DDI_2501, DDI_4266.
19) (3R)-3-Hydroxydodecanoyl-[acyl-carrier protein] => trans-Dodec-2-enoyl-[acp]. (3R)-3-Hydroxydodecanoyl-[acyl-carrier protein] <=> trans-Dodec-2-enoyl-[acp] + H2O (R04965, EC 4.2.1.59). Catalysed by 3-hydroxyacyl-[acyl-carrier protein] dehydratase / trans-2-decenoyl-[acyl-carrier protein] isomerase: DDI_2531; 3-hydroxyacyl-[acyl-carrier-protein] dehydratase: DDI_0788.
20) trans-Dodec-2-enoyl-[acp] => Dodecanoyl-[acyl-carrier protein]. Dodecanoyl-[acyl-carrier protein] + NAD+ <=> trans-Dodec-2-enoyl-[acp] + NADH + H+ (R04724, EC 1.3.1.9). Catalysed by enoyl-[acyl-carrier protein] reductase I: DDI_2361. Alternatively: Dodecanoyl-[acyl-carrier protein] + NADP+ <=> trans-Dodec-2-enoyl-[acp] + NADPH + H+ (R04725, EC 1.3.1.10). Catalysed by enoyl-[acyl-carrier protein] reductase I: DDI_2361.
21) Dodecanoyl-[acyl-carrier protein] + Malonyl-[acyl-carrier protein] => 3-Oxotetradecanoyl-[acp]. Dodecanoyl-[acyl-carrier protein] + Malonyl-[acyl-carrier protein] <=> 3-Oxotetradecanoyl-[acp] + CO2 + Acyl-carrier protein (R04726, EC 2.3.1.179, 2.3.1.41). Catalysed by 3-oxoacyl-[acyl-carrier-protein] synthase I: DDI_2752, DDI_4264; 3-oxoacyl-[acyl-carrier-protein] synthase II: DDI_1364, DDI_2499, DDI_4267.
22) 3-Oxotetradecanoyl-[acp] => (3R)-3-Hydroxytetradecanoyl-[acyl-carrier protein]. (3R)-3-Hydroxytetradecanoyl-[acyl-carrier protein] + NADP+ <=> 3-Oxotetradecanoyl-[acp] + NADPH + H+ (R04566, EC 1.1.1.100). Catalysed by 3-oxoacyl-[acyl-carrier protein] reductase: DDI_2209, DDI_2501, DDI_4266.
23) (3R)-3-Hydroxytetradecanoyl-[acyl-carrier protein] => trans-Tetradec-2-enoyl-[acp]. (3R)-3-Hydroxytetradecanoyl-[acyl-carrier protein] <=> trans-Tetradec-2-enoyl-[acp] + H2O (R04568, EC 4.2.1.59). Catalysed by 3-hydroxyacyl-[acyl-carrier protein] dehydratase / trans-2-decenoyl-[acyl-carrier protein] isomerase: DDI_2531; 3-hydroxyacyl-[acyl-carrier-protein] dehydratase: DDI_0788.
24) trans-Tetradec-2-enoyl-[acp] => Tetradecanoyl-[acp]. Tetradecanoyl-[acp] + NAD+ <=> trans-Tetradec-2-enoyl-[acp] + NADH + H+ (R04966, EC 1.3.1.9). Catalysed by enoyl-[acyl-carrier protein] reductase I: DDI_2361. Alternatively: Tetradecanoyl-[acp] + NADP+ <=> trans-Tetradec-2-enoyl-[acp] + NADPH + H+ (R04967, EC 1.3.1.10). Catalysed by enoyl-[acyl-carrier protein] reductase I: DDI_2361.
25) Tetradecanoyl-[acp] + Malonyl-[acyl-carrier protein] => 3-Oxohexadecanoyl-[acp]. Tetradecanoyl-[acp] + Malonyl-[acyl-carrier protein] <=> 3-Oxohexadecanoyl-[acp] + CO2 + Acyl-carrier protein (R04968, EC 2.3.1.179, 2.3.1.41). Catalysed by 3-oxoacyl-[acyl-carrier-protein] synthase I: DDI_2752, DDI_4264; 3-oxoacyl-[acyl-carrier-protein] synthase II: DDI_1364, DDI_2499, DDI_4267.
26) 3-Oxohexadecanoyl-[acp] => (3R)-3-Hydroxypalmitoyl-[acyl-carrier protein]. (3R)-3-Hydroxypalmitoyl-[acyl-carrier protein] + NADP+ <=> 3-Oxohexadecanoyl-[acp] + NADPH + H+ (R04543, EC 1.1.1.100). Catalysed by 3-oxoacyl-[acyl-carrier protein] reductase: DDI_2209, DDI_2501, DDI_4266.
27) (3R)-3-Hydroxypalmitoyl-[acyl-carrier protein] => trans-Hexadec-2-enoyl-[acp]. (3R)-3-Hydroxypalmitoyl-[acyl-carrier protein] <=> trans-Hexadec-2-enoyl-[acp] + H2O (R04544, EC 4.2.1.59). Catalysed by 3-hydroxyacyl-[acyl-carrier protein] dehydratase / trans-2-decenoyl-[acyl-carrier protein] isomerase: DDI_2531; 3-hydroxyacyl-[acyl-carrier-protein] dehydratase: DDI_0788.
28) trans-Hexadec-2-enoyl-[acp] => Hexadecanoyl-[acp]. Hexadecanoyl-[acp] + NAD+ <=> trans-Hexadec-2-enoyl-[acp] + NADH + H+ (R04969, EC 1.3.1.9). Catalysed by enoyl-[acyl-carrier protein] reductase I: DDI_2361. Alternatively: Hexadecanoyl-[acp] + NADP+ <=> trans-Hexadec-2-enoyl-[acp] + NADPH + H+ (R04970, EC 1.3.1.10). Catalysed by enoyl-[acyl-carrier protein] reductase I: DDI_2361.

beta-Oxidation (module M00087, complete in this genome):
1) Palmitoyl-CoA => trans-Hexadec-2-enoyl-CoA. Palmitoyl-CoA + FAD <=> trans-Hexadec-2-enoyl-CoA + FADH2 (R01279, EC 1.3.99.-). Catalysed by acyl-CoA dehydrogenase: DDI_3212.
2) trans-Hexadec-2-enoyl-CoA <=> (S)-3-Hydroxyhexadecanoyl-CoA. (S)-3-Hydroxyhexadecanoyl-CoA <=> trans-Hexadec-2-enoyl-CoA + H2O (R04738, EC 4.2.1.17). Catalysed by 3-hydroxyacyl-CoA dehydrogenase / enoyl-CoA hydratase / 3-hydroxybutyryl-CoA epimerase: DDI_2768; 3-hydroxyacyl-CoA dehydrogenase / enoyl-CoA hydratase / 3-hydroxybutyryl-CoA epimerase / enoyl-CoA isomerase: DDI_4525.
3) (S)-3-Hydroxyhexadecanoyl-CoA <=> 3-Oxopalmitoyl-CoA. (S)-3-Hydroxyhexadecanoyl-CoA + NAD+ <=> 3-Oxopalmitoyl-CoA + NADH + H+ (R04737, EC 1.1.1.35). Catalysed by 3-hydroxyacyl-CoA dehydrogenase / enoyl-CoA hydratase / 3-hydroxybutyryl-CoA epimerase: DDI_2768; 3-hydroxyacyl-CoA dehydrogenase / enoyl-CoA hydratase / 3-hydroxybutyryl-CoA epimerase / enoyl-CoA isomerase: DDI_4525.
4) 3-Oxopalmitoyl-CoA <=> Tetradecanoyl-CoA + Acetyl-CoA. Tetradecanoyl-CoA + Acetyl-CoA <=> CoA + 3-Oxopalmitoyl-CoA (R03991, EC 2.3.1.16). Catalysed by acetyl-CoA acyltransferase: DDI_4524.
5) Tetradecanoyl-CoA => trans-Tetradec-2-enoyl-CoA. Tetradecanoyl-CoA + FAD <=> trans-Tetradec-2-enoyl-CoA + FADH2 (R03990, EC 1.3.99.-). Catalysed by acyl-CoA dehydrogenase: DDI_3212.
6) trans-Tetradec-2-enoyl-CoA <=> (S)-3-Hydroxytetradecanoyl-CoA. (S)-3-Hydroxytetradecanoyl-CoA <=> trans-Tetradec-2-enoyl-CoA + H2O (R04740, EC 4.2.1.17). Catalysed by 3-hydroxyacyl-CoA dehydrogenase / enoyl-CoA hydratase / 3-hydroxybutyryl-CoA epimerase: DDI_2768; 3-hydroxyacyl-CoA dehydrogenase / enoyl-CoA hydratase / 3-hydroxybutyryl-CoA epimerase / enoyl-CoA isomerase: DDI_4525.
7) (S)-3-Hydroxytetradecanoyl-CoA <=> 3-Oxotetradecanoyl-CoA. (S)-3-Hydroxytetradecanoyl-CoA + NAD+ <=> 3-Oxotetradecanoyl-CoA + NADH (R04739, EC 1.1.1.35). Catalysed by 3-hydroxyacyl-CoA dehydrogenase / enoyl-CoA hydratase / 3-hydroxybutyryl-CoA epimerase: DDI_2768; 3-hydroxyacyl-CoA dehydrogenase / enoyl-CoA hydratase / 3-hydroxybutyryl-CoA epimerase / enoyl-CoA isomerase: DDI_4525.
8) 3-Oxotetradecanoyl-CoA <=> Lauroyl-CoA + Acetyl-CoA. Lauroyl-CoA + Acetyl-CoA <=> CoA + 3-Oxotetradecanoyl-CoA (R03858, EC 2.3.1.16). Catalysed by acetyl-CoA acyltransferase: DDI_4524.
9) Lauroyl-CoA => 2-trans-Dodecenoyl-CoA. Lauroyl-CoA + FAD <=> 2-trans-Dodecenoyl-CoA + FADH2 (R03857, EC 1.3.99.-). Catalysed by acyl-CoA dehydrogenase: DDI_3212.
10) 2-trans-Dodecenoyl-CoA <=> (S)-3-Hydroxydodecanoyl-CoA. (S)-3-Hydroxydodecanoyl-CoA <=> 2-trans-Dodecenoyl-CoA + H2O (R04170, EC 4.2.1.17). Catalysed by 3-hydroxyacyl-CoA dehydrogenase / enoyl-CoA hydratase / 3-hydroxybutyryl-CoA epimerase: DDI_2768; 3-hydroxyacyl-CoA dehydrogenase / enoyl-CoA hydratase / 3-hydroxybutyryl-CoA epimerase / enoyl-CoA isomerase: DDI_4525.
11) (S)-3-Hydroxydodecanoyl-CoA <=> 3-Oxododecanoyl-CoA. (S)-3-Hydroxydodecanoyl-CoA + NAD+ <=> 3-Oxododecanoyl-CoA + NADH + H+ (R04741, EC 1.1.1.35). Catalysed by 3-hydroxyacyl-CoA dehydrogenase / enoyl-CoA hydratase / 3-hydroxybutyryl-CoA epimerase: DDI_2768; 3-hydroxyacyl-CoA dehydrogenase / enoyl-CoA hydratase / 3-hydroxybutyryl-CoA epimerase / enoyl-CoA isomerase: DDI_4525.
12) 3-Oxododecanoyl-CoA <=> Decanoyl-CoA + Acetyl-CoA. Decanoyl-CoA + Acetyl-CoA <=> CoA + 3-Oxododecanoyl-CoA (R04742, EC 2.3.1.16). Catalysed by acetyl-CoA acyltransferase: DDI_4524.
13) Decanoyl-CoA => trans-Dec-2-enoyl-CoA. Decanoyl-CoA + FAD <=> trans-Dec-2-enoyl-CoA + FADH2 (R04754, EC 1.3.99.-). Catalysed by acyl-CoA dehydrogenase: DDI_3212.
14) trans-Dec-2-enoyl-CoA <=> (S)-Hydroxydecanoyl-CoA. (S)-Hydroxydecanoyl-CoA <=> trans-Dec-2-enoyl-CoA + H2O (R04744, EC 4.2.1.17). Catalysed by 3-hydroxyacyl-CoA dehydrogenase / enoyl-CoA hydratase / 3-hydroxybutyryl-CoA epimerase: DDI_2768; 3-hydroxyacyl-CoA dehydrogenase / enoyl-CoA hydratase / 3-hydroxybutyryl-CoA epimerase / enoyl-CoA isomerase: DDI_4525.
15) (S)-Hydroxydecanoyl-CoA <=> 3-Oxodecanoyl-CoA. Reaction R04743. No gene is listed for this step.
16) 3-Oxodecanoyl-CoA <=> Octanoyl-CoA + Acetyl-CoA. Octanoyl-CoA + Acetyl-CoA <=> CoA + 3-Oxodecanoyl-CoA (R03778, EC 2.3.1.16). Catalysed by acetyl-CoA acyltransferase: DDI_4524.
17) Octanoyl-CoA => trans-Oct-2-enoyl-CoA. Octanoyl-CoA + FAD <=> trans-Oct-2-enoyl-CoA + FADH2 (R03777, EC 1.3.99.-). Catalysed by acyl-CoA dehydrogenase: DDI_3212.
18) trans-Oct-2-enoyl-CoA <=> (S)-3-Hydroxyoctanoyl-CoA. (S)-3-Hydroxyoctanoyl-CoA <=> trans-Oct-2-enoyl-CoA + H2O (R04746, EC 4.2.1.17). Catalysed by 3-hydroxyacyl-CoA dehydrogenase / enoyl-CoA hydratase / 3-hydroxybutyryl-CoA epimerase: DDI_2768; 3-hydroxyacyl-CoA dehydrogenase / enoyl-CoA hydratase / 3-hydroxybutyryl-CoA epimerase / enoyl-CoA isomerase: DDI_4525.
19) (S)-3-Hydroxyoctanoyl-CoA <=> 3-Oxooctanoyl-CoA. (S)-3-Hydroxyoctanoyl-CoA + NAD+ <=> 3-Oxooctanoyl-CoA + NADH + H+ (R04745, EC 1.1.1.35). Catalysed by 3-hydroxyacyl-CoA dehydrogenase / enoyl-CoA hydratase / 3-hydroxybutyryl-CoA epimerase: DDI_2768; 3-hydroxyacyl-CoA dehydrogenase / enoyl-CoA hydratase / 3-hydroxybutyryl-CoA epimerase / enoyl-CoA isomerase: DDI_4525.
20) 3-Oxooctanoyl-CoA <=> Hexanoyl-CoA + Acetyl-CoA. Hexanoyl-CoA + Acetyl-CoA <=> CoA + 3-Oxooctanoyl-CoA (R04747, EC 2.3.1.16). Catalysed by acetyl-CoA acyltransferase: DDI_4524.
21) Hexanoyl-CoA => trans-Hex-2-enoyl-CoA. Hexanoyl-CoA + FAD <=> trans-Hex-2-enoyl-CoA + FADH2 (R04751, EC 1.3.99.-). Catalysed by acyl-CoA dehydrogenase: DDI_3212.
22) trans-Hex-2-enoyl-CoA <=> (S)-Hydroxyhexanoyl-CoA. (S)-Hydroxyhexanoyl-CoA <=> trans-Hex-2-enoyl-CoA + H2O (R04749, EC 4.2.1.17). Catalysed by 3-hydroxyacyl-CoA dehydrogenase / enoyl-CoA hydratase / 3-hydroxybutyryl-CoA epimerase: DDI_2768; 3-hydroxyacyl-CoA dehydrogenase / enoyl-CoA hydratase / 3-hydroxybutyryl-CoA epimerase / enoyl-CoA isomerase: DDI_4525.
23) (S)-Hydroxyhexanoyl-CoA <=> 3-Oxohexanoyl-CoA. (S)-Hydroxyhexanoyl-CoA + NAD+ <=> 3-Oxohexanoyl-CoA + NADH + H+ (R04748, EC 1.1.1.35). Catalysed by 3-hydroxyacyl-CoA dehydrogenase / enoyl-CoA hydratase / 3-hydroxybutyryl-CoA epimerase: DDI_2768; 3-hydroxyacyl-CoA dehydrogenase / enoyl-CoA hydratase / 3-hydroxybutyryl-CoA epimerase / enoyl-CoA isomerase: DDI_4525.
24) 3-Oxohexanoyl-CoA <=> Butanoyl-CoA + Acetyl-CoA. Acetyl-CoA + Butanoyl-CoA <=> CoA + 3-Oxohexanoyl-CoA (R01177, EC 2.3.1.16). Catalysed by acetyl-CoA acyltransferase: DDI_4524.
25) Butanoyl-CoA <=> Crotonoyl-CoA. Butanoyl-CoA + FAD <=> FADH2 + Crotonoyl-CoA (R01175, EC 1.3.99.-). Catalysed by acyl-CoA dehydrogenase: DDI_3212.
26) Crotonoyl-CoA <=> (S)-3-Hydroxybutanoyl-CoA. (S)-3-Hydroxybutanoyl-CoA <=> Crotonoyl-CoA + H2O (R03026, EC 4.2.1.17). Catalysed by 3-hydroxyacyl-CoA dehydrogenase / enoyl-CoA hydratase / 3-hydroxybutyryl-CoA epimerase: DDI_2768; 3-hydroxyacyl-CoA dehydrogenase / enoyl-CoA hydratase / 3-hydroxybutyryl-CoA epimerase / enoyl-CoA isomerase: DDI_4525.
27) (S)-3-Hydroxybutanoyl-CoA <=> Acetoacetyl-CoA. (S)-3-Hydroxybutanoyl-CoA + NAD+ <=> Acetoacetyl-CoA + NADH + H+ (R01975, EC 1.1.1.35). Catalysed by 3-hydroxyacyl-CoA dehydrogenase / enoyl-CoA hydratase / 3-hydroxybutyryl-CoA epimerase: DDI_2768; 3-hydroxyacyl-CoA dehydrogenase / enoyl-CoA hydratase / 3-hydroxybutyryl-CoA epimerase / enoyl-CoA isomerase: DDI_4525.
28) Acetoacetyl-CoA <=> Acetyl-CoA. 2 Acetyl-CoA <=> CoA + Acetoacetyl-CoA (R00238, EC 2.3.1.16). Catalysed by acetyl-CoA acyltransferase: DDI_4524.

Fatty acid biosynthesis, initiation (module M00082, complete in this genome):
1) Acetyl-CoA => Malonyl-CoA. ATP + Acetyl-CoA + HCO3- <=> ADP + Orthophosphate + Malonyl-CoA (R00742, EC 6.4.1.2). Catalysed by acetyl-CoA carboxylase, biotin carboxylase subunit: DDI_0019, DDI_1557; acetyl-CoA carboxylase carboxyl transferase subunit alpha: DDI_0793; acetyl-CoA carboxylase carboxyl transferase subunit beta: DDI_2738; acetyl-CoA carboxylase biotin carboxyl carrier protein: DDI_0020, DDI_1556.
2) Malonyl-CoA => Malonyl-[acyl-carrier protein]. Malonyl-CoA + Acyl-carrier protein <=> CoA + Malonyl-[acyl-carrier protein] (R01626, EC 2.3.1.39). Catalysed by [acyl-carrier-protein] S-malonyltransferase: DDI_2502.
3) From the substrate of step 1: Acetyl-CoA => Acetyl-[acyl-carrier protein]. Reaction R01624. No gene is listed for this step.
4) Acetyl-[acyl-carrier protein] + Malonyl-[acyl-carrier protein] => Acetoacetyl-[acp]. Reaction R04355 (DDI_2752, DDI_4264, DDI_1364, DDI_2499, DDI_4267), as in step 1 of module M00083.
- Alternative to steps 3-4: Acetyl-CoA + Malonyl-[acyl-carrier protein] => Acetoacetyl-[acp]. Acetyl-CoA + Malonyl-[acyl-carrier protein] <=> Acetoacetyl-[acp] + CoA + CO2 (R10707, EC 2.3.1.180). Catalysed by 3-oxoacyl-[acyl-carrier-protein] synthase III: DDI_1630, DDI_2503, DDI_4406, DDI_4409.

Further reactions:
- Hexadecanoic acid => Palmitoyl-CoA. ATP + Hexadecanoic acid + CoA <=> AMP + Palmitoyl-CoA + Diphosphate (R01280, EC 6.2.1.3). Catalysed by long-chain-fatty-acid---CoA ligase: DDI_2075, DDI_3569.
- Hexadecanoyl-[acp] => 3-Oxostearoyl-[acp]. Hexadecanoyl-[acp] + Malonyl-[acyl-carrier protein] <=> 3-Oxostearoyl-[acp] + Acyl-carrier protein + CO2 (R07762, EC 2.3.1.179, 2.3.1.41). Catalysed by 3-oxoacyl-[acyl-carrier-protein] synthase I: DDI_2752, DDI_4264; 3-oxoacyl-[acyl-carrier-protein] synthase II: DDI_1364, DDI_2499, DDI_4267.
- 3-Oxostearoyl-[acp] => (3R)-3-Hydroxyoctadecanoyl-[acyl-carrier protein]. 3-Oxostearoyl-[acp] + NADPH + H+ <=> (3R)-3-Hydroxyoctadecanoyl-[acyl-carrier protein] + NADP+ (R07763, EC 1.1.1.100). Catalysed by 3-oxoacyl-[acyl-carrier protein] reductase: DDI_2209, DDI_2501, DDI_4266.
- (3R)-3-Hydroxyoctadecanoyl-[acyl-carrier protein] => (2E)-Octadecenoyl-[acp]. (3R)-3-Hydroxyoctadecanoyl-[acyl-carrier protein] <=> (2E)-Octadecenoyl-[acp] + H2O (R07764, EC 2.3.1.-, 4.2.1.-). Catalysed by 3-hydroxyacyl-[acyl-carrier-protein] dehydratase: DDI_0788.
- (2E)-Octadecenoyl-[acp] => Octadecanoyl-[acyl-carrier protein]. (2E)-Octadecenoyl-[acp] + NADH + H+ <=> Octadecanoyl-[acyl-carrier protein] + NAD+ (R07765, EC 1.3.1.9). Catalysed by enoyl-[acyl-carrier protein] reductase I: DDI_2361.

Modules complete in this genome:
- beta-Oxidation, acyl-CoA synthesis (M00086)
- Fatty acid biosynthesis, initiation (M00082)
- Fatty acid biosynthesis, elongation (M00083)
- beta-Oxidation (M00087)
